Organism: Rattus norvegicus
Category: Metabolic

Reactions and transport:
1. NADH + Dihydroxyacetone phosphate + Hydrogen Ion => NAD + Glycerol 3-phosphate; enzyme: Glycerol-3-phosphate dehydrogenase [NAD(+)], cytoplasmic (Gpd1l)
2. Heneicosanoyl-CoA + Glycerol 3-phosphate => Coenzyme A + LPA(21:0/0:0); enzyme: Glycerol-3-phosphate acyltransferase 2, mitochondrial (Gpat2)
3. Transport: LPA(21:0/0:0) [Mitochondrial Outer Membrane] => LPA(21:0/0:0) [Endoplasmic Reticulum Membrane]
4. LPA(21:0/0:0) + Lauroyl-CoA => Coenzyme A + PA(21:0/12:0); enzyme: 1-acylglycerol-3-phosphate O-acyltransferase 1
5. Water + PA(21:0/12:0) => DG(21:0/12:0/0:0) + Phosphate; enzyme: Lipin 2
6. DG(21:0/12:0/0:0) + Anteisopentadecanoyl-CoA => Coenzyme A + TG(21:0/12:0/a-15:0); enzyme: Diacylglycerol O-acyltransferase (Dgat1)

Linked pathways:
Glycolysis via Dihydroxyacetone phosphate

Proteins:
Glycerol-3-phosphate dehydrogenase [NAD(+)] (Gpd1l, D3ZAP9); Glycerol-3-phosphate acyltransferase 2, mitochondrial (Gpat2, D3ZI76); 1-acylglycerol-3-phosphate O-acyltransferase 1; Lipin 2; Diacylglycerol O-acyltransferase 1 (Dgat1, Q9ERM3)

Metabolites:
Anteisopentadecanoyl-CoA; Coenzyme A; DG(21:0/12:0/0:0); Dihydroxyacetone phosphate; Glycerol 3-phosphate; Heneicosanoyl-CoA; Hydrogen Ion; LPA(21:0/0:0); Lauroyl-CoA; NAD; NADH; PA(21:0/12:0); Phosphate; TG(21:0/12:0/a-15:0); Water

Description:
A triglyceride (TG, triacylglycerol, TAG, or triacylglyceride) is an ester derived from glycerol and three fatty acids. Triglycerides are the main constituents of body fat in humans and other animals, as well as vegetable fat. They are also present in the blood to enable the bidirectional transference of adipose fat and blood glucose from the liver, and are a major component of human skin oils (Wikipedia). De novo biosynthesis of triglycerides is also known as the phosphatidic acid pathway, and it is mainly associated with the liver and adipose tissue. All membrane-localized enzymes are coloured dark green in the image. First, dihydroxyacetone phosphate (or glycerone phosphate) from glycolysis is used by the cytosolic enzyme glycerol-3-phosphate dehydrogenase [NAD(+)] to synthesize sn-glycerol 3-phosphate. Second, the mitochondrial outer membrane enzyme glycerol-3-phosphate acyltransferase esterifies an acyl-group to the sn-1 position of sn-glycerol 3-phosphate to form 1-acyl-sn-glycerol 3-phosphate (lysophosphatidic acid or LPA). The next three steps are localized to the endoplasmic reticulum membrane. The enzyme 1-acyl-sn-glycerol-3-phosphate acyltransferase converts LPA into phosphatidic acid (1,2-diacyl-sn-glycerol 3-phosphate) by esterifying an acyl-group to the sn-2 position of the glycerol backbone. Next, magnesium-dependent phosphatidate phosphatase catalyzes the conversion of phosphatidic acid into diacylglycerol. Last, the enzyme diacylglycerol O-acyltransferase synthesizes triacylglycerol from diacylglycerol and a fatty acyl-CoA.

Pathway: De Novo Triacylglycerol Biosynthesis TG(21:0/12:0/a-15:0) (SMP0105731, PW106772)